Pathway: One carbon pool by folate - Escherichia coli O145:H28 RM13516 (EHEC)
KEGG pathway ecoh00670
Organism: Escherichia coli O145:H28 RM13516 (EHEC) (Prokaryotes > Bacteria > Enterobacteria > Escherichia)
The steps and any description are KEGG's general ones. This genome's genes are matched to them by orthology.
Class: Metabolism > Metabolism of cofactors and vitamins

C1-unit interconversion, prokaryotes (module M00140, partly present)
Step 1: Tetrahydrofolate <=> 5,10-Methylenetetrahydrofolate. 5,10-Methylenetetrahydrofolate + Glycine + H2O <=> Tetrahydrofolate + L-Serine (R00945, EC 2.1.2.1). Catalysed by glycine hydroxymethyltransferase: glyA (ECRM13516_3233).
Step 2: 5,10-Methylenetetrahydrofolate <=> 5,10-Methenyltetrahydrofolate. 5,10-Methylenetetrahydrofolate + NADP+ <=> 5,10-Methenyltetrahydrofolate + NADPH (R01220, EC 1.5.1.5). Catalysed by methylenetetrahydrofolate dehydrogenase (NADP+) / methenyltetrahydrofolate cyclohydrolase: folD (ECRM13516_0517).
Step 3: 5,10-Methenyltetrahydrofolate <=> 10-Formyltetrahydrofolate. 5,10-Methenyltetrahydrofolate + H2O <=> 10-Formyltetrahydrofolate + H+ (R01655, EC 3.5.4.9). Catalysed by methylenetetrahydrofolate dehydrogenase (NADP+) / methenyltetrahydrofolate cyclohydrolase: folD.
Step 4: 10-Formyltetrahydrofolate <=> Tetrahydrofolate. Reaction R00943. No gene is listed for this step.

Further reactions
  5-Methyltetrahydrofolate <=> Tetrahydrofolate. 5-Methyltetrahydrofolate + L-Homocysteine <=> Tetrahydrofolate + L-Methionine (R00946, EC 2.1.1.13). Catalysed by 5-methyltetrahydrofolate--homocysteine methyltransferase: metH (ECRM13516_4878).
  Tetrahydrofolate <=> 5,10-Methylenetetrahydrofolate. [Protein]-S8-aminomethyldihydrolipoyllysine + Tetrahydrofolate <=> Dihydrolipoylprotein + 5,10-Methylenetetrahydrofolate + Ammonia (R04125, EC 2.1.2.10). Catalysed by glycine cleavage system T protein (aminomethyltransferase): gcvT (ECRM13516_3624).
  5,10-Methylenetetrahydrofolate <=> Dihydrofolate. dUMP + 5,10-Methylenetetrahydrofolate <=> Dihydrofolate + dTMP (R02101, EC 2.1.1.45). Catalysed by thymidylate synthase: thyA (ECRM13516_3554).
  Dihydrofolate <=> Tetrahydrofolate. Tetrahydrofolate + NAD+ <=> Dihydrofolate + NADH + H+ (R00936, EC 1.5.1.3). Catalysed by dihydrofolate reductase: folA (ECRM13516_0051); dihydromonapterin reductase / dihydrofolate reductase: ydgB (ECRM13516_2000).
  Dihydrofolate <=> Tetrahydrofolate. Tetrahydrofolate + NADP+ <=> Dihydrofolate + NADPH + H+ (R00939, EC 1.5.1.3). Catalysed by dihydrofolate reductase: folA; dihydromonapterin reductase / dihydrofolate reductase: ydgB.
  5,10-Methylenetetrahydrofolate => 5-Methyltetrahydrofolate. 5-Methyltetrahydrofolate + NAD+ <=> 5,10-Methylenetetrahydrofolate + NADH + H+ (R07168, EC 1.5.1.54). Catalysed by methylenetetrahydrofolate reductase (NADH): metF (ECRM13516_4795).
  5,10-Methenyltetrahydrofolate => Folinic acid. Folinic acid <=> 5,10-Methenyltetrahydrofolate + H2O (R02300, EC 2.1.2.10). Catalysed by glycine cleavage system T protein (aminomethyltransferase): gcvT.
  Folinic acid => 5,10-Methenyltetrahydrofolate. ATP + Folinic acid + H+ <=> ADP + Orthophosphate + 5,10-Methenyltetrahydrofolate (R02301, EC 6.3.3.2). Catalysed by 5-formyltetrahydrofolate cyclo-ligase: ygfA (ECRM13516_3632).
  5,10-Methenyltetrahydrofolate => Tetrahydrofolate. 5'-Phosphoribosylglycinamide + 5,10-Methenyltetrahydrofolate + H2O <=> 5'-Phosphoribosyl-N-formylglycinamide + Tetrahydrofolate (R04326, EC 2.1.2.2). Catalysed by phosphoribosylglycinamide formyltransferase 1: purN (ECRM13516_3181).
  10-Formyltetrahydrofolate => Tetrahydrofolate. 10-Formyltetrahydrofolate + H2O <=> Formate + Tetrahydrofolate (R00944, EC 3.5.1.10). Catalysed by formyltetrahydrofolate deformylase: purU (ECRM13516_1559).
  10-Formyltetrahydrofolate => Tetrahydrofolate. L-Methionyl-tRNA + 10-Formyltetrahydrofolate <=> Tetrahydrofolate + N-Formylmethionyl-tRNA (R03940, EC 2.1.2.9). Catalysed by methionyl-tRNA formyltransferase: fmt (ECRM13516_4045).
  10-Formyltetrahydrofolate <=> Tetrahydrofolate. 10-Formyltetrahydrofolate + 5'-Phosphoribosylglycinamide <=> Tetrahydrofolate + 5'-Phosphoribosyl-N-formylglycinamide (R04325, EC 2.1.2.2). Catalysed by phosphoribosylglycinamide formyltransferase 1: purN.
  10-Formyltetrahydrofolate <=> Tetrahydrofolate. 10-Formyltetrahydrofolate + 1-(5'-Phosphoribosyl)-5-amino-4-imidazolecarboxamide <=> Tetrahydrofolate + 1-(5'-Phosphoribosyl)-5-formamido-4-imidazolecarboxamide (R04560, EC 2.1.2.3). Catalysed by phosphoribosylaminoimidazolecarboxamide formyltransferase / IMP cyclohydrolase: purH (ECRM13516_4864).
  Folate => Tetrahydrofolate. Tetrahydrofolate + 2 NAD+ <=> Folate + 2 NADH + 2 H+ (R00937, EC 1.5.1.3). Catalysed by dihydrofolate reductase: folA.
  Folate => Tetrahydrofolate. Tetrahydrofolate + 2 NADP+ <=> Folate + 2 NADPH + 2 H+ (R00940, EC 1.5.1.3). Catalysed by dihydrofolate reductase: folA.
  Folate <=> Dihydrofolate. Dihydrofolate + NAD+ <=> Folate + NADH + H+ (R02235, EC 1.5.1.3). Catalysed by dihydrofolate reductase: folA.
  Folate <=> Dihydrofolate. Dihydrofolate + NADP+ <=> Folate + NADPH + H+ (R02236, EC 1.5.1.3). Catalysed by dihydrofolate reductase: folA.

Modules complete in this genome
  Betaine biosynthesis, choline => betaine (M00555)
  Glycine cleavage system (M00621)
